A KEGG organism pathway
Organism: Paenibacillus sp. FSL R7-0331 (Prokaryotes > Bacteria > Bacilli > Paenibacillus)
Projected from a reference pathway through KEGG orthologs, so not all of it need apply to this organism.

Genes
  R70331_29255: UDP-phosphate N-acetylglucosaminyl 1-phosphate transferase [K02851; EC 2.7.8.33, 2.7.8.35]
  R70331_28595: serine acetyltransferase [K00640; EC 2.3.1.30]

This pathway is Exopolysaccharide biosynthesis - Paenibacillus sp. FSL R7-0331.
KEGG pathway paee00543
Class: Metabolism > Glycan biosynthesis and metabolism

Extracellular polysaccharides or exopolysaccharides (EPS) are diverse macromolecules synthesized by microorganisms and secreted into the surrounding environment. Major parts of biofilms for bacterial communities are formed by exopolysaccharides, such as colonic acid, alginate, Psl polysaccharide, poly-N-acetyl-glucosamine and vibrio polysaccharide. Other examples of EPSs include amylovoran and stewartan in plant-pathogenic bacteria, as well as industrially used xanthan.
